Gut microbiome atlas model msp_0194: Exchange and demand reactions
Organism: [Clostridium] sp. 42 12 & CAG:75 (metagenomic species pangenome msp_0194)
146 reactions.

Boundary reactions, boundary, both ways: Cl-; Cu2+; Mg; Ca2+; H2O; H2; Fe2+; fe3; L-Alanine; L-Arginine; L-Asparagine; L-Aspartate; L-Cysteine; L-Glutamate; L-Glutamine; L-Histidine; L-Isoleucine; L-Leucine; L-Lysine; L-Methionine; L-Phenylalanine; L-Threonine; L-Tryptophan; L-Tyrosine; L-Valine; Glycine; L-Proline; Mn2+; Co2+; Nitrate; Folate; H+; Zn2+; L-Serine.

Boundary reactions, boundary, enters the system: Sulfate; Phosphate; D-Glucose; Adenosine; AMP; Deoxyadenosine; Deoxycytidine; D-Ribose; Heme; HYXN; Inosine; LACT; L-Arabinose; Maltose; Niacin; Pyridoxal; Riboflavin; Sucrose; Thymidine; Thyminose; Uracil; Uridine; D-Arabinose; PAN; D-Fructose; D-Mannose; beta D-Galactose; Starch; Melibiose; N2.

Boundary reactions, boundary, closed by default: NH3; Nitrite; O2; Allantoin; Amylotriose; BIOT; Cytidine; Cytosine; D-Alanine; Deoxyguanosine; Deoxyinosine; Deoxyuridine; D-Serine; Glycerol; GSH; Guanine; Homocysteine; L-Inositol; Ornithine; PPi; XAN; 5'-Deoxyadenosine; BET; Calomide; Carnosine; Cbl; Citrate; Cys-Gly; Dulcose; Glycolaldehyde; Maltohexaose; Methanol; N-Acetyl-D-glucosamine; PM; Putrescine; Sorbitol; Spermidine; Taurine; Thiamin; TRHL; Oxidized glutathione; Adenine; Nicotinamide; 4-Hydroxybenzoate; D-Glutamate; N-Acetyl-D-mannosamine; Siroheme; Selenate; Menaquinone 7; 2-Demethylmenaquinone 8; Menaquinone 8; Ubiquinone-8; ABEE; Neu5Ac; Nicotinamide ribonucleotide; 1,2-Diacyl-sn-glycerol dioctadecanoyl; D-Mannitol; L-Fucose; Arabinan; Amylose; Melitose; H2O2; NO; Sulfite.

Boundary reactions, boundary, leaves the system: Biomass; Butyrate; D-Lactate; Ethanol; Formate; L-Lactate; Propionate; CO2; Acetate; Succinate; H2S; Acetaldehyde; Choline; Acetoacetate; Formaldehyde; Fumarate; indol; Isovaleric acid.